One subsystem of Mada106 (Talon-Jost/SynCom), a genome-scale metabolic model of an organism or community that the file does not name: 5 reactions and 1 gene.

1. GTP 7,8-8,9-dihydrolase, EC 3.5.4.16
   H2O + GTP -> 2 H+ + Formate + 7,8-Dihydroneopterin 3'-triphosphate  (cytosol)
   Genes: gnl_DSMZ_unitig_0_quiver_consensus_2641159_2640614

2. formamidopyrimidine nucleoside triphosphate amidohydrolase, EC 3.5.4.16
   H2O + Formamidopyrimidine nucleoside triphosphate <-> H+ + Formate + 2,5-Diaminopyrimidine nucleoside triphosphate  (cytosol)
   Genes: gnl_DSMZ_unitig_0_quiver_consensus_2641159_2640614

3. 2,5-Diaminopyrimidine nucleoside triphosphate mutase, EC 3.5.4.16
   2,5-Diaminopyrimidine nucleoside triphosphate <-> 2,5-Diamino-6-(5'-triphosphoryl-3',4'-trihydroxy-2'-oxopentyl)- amino-4-oxopyrimidine  (cytosol)
   Genes: gnl_DSMZ_unitig_0_quiver_consensus_2641159_2640614

4. 2-Amino-4-hydroxy-6-(erythro-1,2,3-trihydroxypropyl) dihydropteridine triphosphate hydrolase, EC 3.5.4.16
   2,5-Diamino-6-(5'-triphosphoryl-3',4'-trihydroxy-2'-oxopentyl)- amino-4-oxopyrimidine -> H2O + 7,8-Dihydroneopterin 3'-triphosphate  (cytosol)
   Genes: gnl_DSMZ_unitig_0_quiver_consensus_2641159_2640614

5. GTP 8,9-hydrolase, EC 3.5.4.16
   H2O + GTP -> H+ + Formamidopyrimidine nucleoside triphosphate  (cytosol)
   Genes: gnl_DSMZ_unitig_0_quiver_consensus_2641159_2640614

Subsystem: erythro-tetrahydrobiopterin biosynthesis I